One subsystem of bin_013 (David-Lee86/min-com-choc), a genome-scale metabolic model of an organism or community that the file does not name: 9 reactions and 12 genes.

1. UDPREDUCT-RXN
   UDP + a reduced thioredoxin → dUDP + an oxidized thioredoxin + H2O  (cytosol)
   Genes: (bin_013_contig69_22383_24479_-) or (bin_013_contig33_3_1037_-) or (bin_013_contig69_21360_22322_-)

2. ATP:nucleoside-diphosphate phosphatransferase
   ATP + dUDP → ADP + dUTP  (cytosol)
   Genes: bin_013_contig16_44889_45344_-

3. dUTP nucleotidohydrolase
   dUTP + H2O → H+ + dUMP + diphosphate  (cytosol)
   Genes: (bin_013_contig23_1803_2393_+) or (bin_013_contig34_48386_48622_+) or (bin_013_contig66_13130_13903_+) or (bin_013_contig62_105320_107083_-) or (bin_013_contig44_7459_8052_-) or (bin_013_contig13_12420_12815_-)

4. 5,10-Methylenetetrahydrofolate:dUMP C-methyltransferase
   a 5,10-methylenetetrahydrofolate + dUMP → dTMP + a 7,8-dihydrofolate  (cytosol)
   Genes: bin_013_contig19_1472_2098_-

5. ATP:dTMP phosphotransferase
   ATP + dTMP → ADP + dTDP  (cytosol)
   Genes: bin_013_contig29_2400_2681_+

6. ATP:nucleoside-diphosphate phosphatransferase
   ATP + dTDP → ADP + dTTP  (cytosol)
   Genes: bin_013_contig16_44889_45344_-

7. CTP diphosphohydrolase
   H2O + CTP → H+ + phosphate + CDP  (cytosol)

8. CDPREDUCT-RXN
   CDP + a reduced thioredoxin → dCDP + an oxidized thioredoxin + H2O  (cytosol)
   Genes: (bin_013_contig69_22383_24479_-) or (bin_013_contig33_3_1037_-) or (bin_013_contig69_21360_22322_-)

9. ATP:nucleoside-diphosphate phosphatransferase
   ATP + dCDP → ADP + dCTP  (cytosol)
   Genes: bin_013_contig16_44889_45344_-

Subsystem: pyrimidine deoxyribonucleotides de novo biosynthesis I